Cardiolipin Biosynthesis CL(20:2(11Z,14Z)/16:0/18:2(9Z,12Z)/16:0) (SMP0220681)

Organism: Homo sapiens
Category: Metabolite Pathway / Metabolic

Summary:
Cardiolipin (CL) is an important component of the inner mitochondrial membrane where it constitutes about 20% of the total lipid composition. It is essential for the optimal function of numerous enzymes that are involved in mitochondrial energy metabolism (Wikipedia). Cardiolipin biosynthesis occurs mainly in the mitochondria, but there also exists an alternative synthesis route for CDP-diacylglycerol that takes place in the endoplasmic reticulum. This second route may supplement this pathway. All membrane-localized enzymes are coloured dark green in the image. First, dihydroxyacetone phosphate (or glycerone phosphate) from glycolysis is used by the cytosolic enzyme glycerol-3-phosphate dehydrogenase [NAD(+)] to synthesize sn-glycerol 3-phosphate. Second, the mitochondrial outer membrane enzyme glycerol-3-phosphate acyltransferase esterifies an acyl-group to the sn-1 position of sn-glycerol 3-phosphate to form 1-acyl-sn-glycerol 3-phosphate (lysophosphatidic acid or LPA). Third, the enzyme 1-acyl-sn-glycerol-3-phosphate acyltransferase converts LPA into phosphatidic acid (PA or 1,2-diacyl-sn-glycerol 3-phosphate) by esterifying an acyl-group to the sn-2 position of the glycerol backbone. PA is then transferred to the inner mitochondrial membrane to continue cardiolipin synthesis. Fourth, magnesium-dependent phosphatidate cytidylyltransferase catalyzes the conversion of PA into CDP-diacylglycerol. Fifth, CDP-diacylglycerol--glycerol-3-phosphate 3-phosphatidyltransferase synthesizes phosphatidylglycerophosphate (PGP). Sixth, phosphatidylglycerophosphatase and protein-tyrosine phosphatase dephosphorylates PGP to form phosphatidylglycerol (PG). Last, cardiolipin synthase catalyzes the synthesis of cardiolipin by transferring a phosphatidyl group from a second CDP-diacylglycerol to PG. It requires a divalent metal cation cofactor.

Reactions among these elements:
1. Dihydroxyacetone phosphate + NADH => Glycerol 3-phosphate + NAD; enzyme: Glycerol-3-phosphate dehydrogenase [NAD(+)], cytoplasmic (GPD1)
2. Eicosadienoyl-CoA + Glycerol 3-phosphate => Coenzyme A + LysoPA(20:2(11Z,14Z)/0:0); enzyme: Glycerol-3-phosphate acyltransferase (GPAM)

Proteins:
Glycerol-3-phosphate dehydrogenase [NAD(+)], cytoplasmic (GPD1, P21695); 1-Acyl-sn-glycerol-3-phosphate acyltransferase epsilon (AGPAT5, Q9NUQ2); Phosphatidate cytidylyltransferase 2 (CDS2, O95674); CDP-diacylglycerol--glycerol-3-phosphate 3-phosphatidyltransferase, mitochondrial (PGS1, Q32NB8); Phosphatidylglycerophosphatase and protein-tyrosine phosphatase 1 (PTPMT1, Q8WUK0); Cardiolipin synthase (CRLS1, Q9UJA2); Glycerol-3-phosphate acyltransferase

Genes in the diagram:
GPAM

Metabolites:
CDP-DG(18:2(9Z,12Z)/16:0); Coenzyme A; Cytidine monophosphate; Cytidine triphosphate; Dihydroxyacetone phosphate; Eicosadienoyl-CoA; Glycerol 3-phosphate; Hydrogen Ion; LysoPA(20:2(11Z,14Z)/0:0); NAD; NADH; PA(20:2(11Z,14Z)/16:0); PG(16:0/16:0); Phosphate; Pyrophosphate; Water

References:
PMID 16678169, PMID 21173190, PMID 22409430, PMID 16460752, PMID 24549054, PMID 7772607, PMID 14702039, PMID 17974005